MetaCyc:L-lysine biosynthesis VI in an organism or community that the file does not name
Subsystem of Model Exported from COBRA Toolbox (emilpaulitz/PCM), a genome-scale metabolic model of an organism or community that the file does not name. It holds 7 reactions and 9 genes.

1. ATP:L-aspartate 4-phosphotransferase, EC 2.7.2.4
   Adenosine 5-triphosphate + Aspartate => Adenosine 5-diphosphate + Aspartyl-4-phosphate  (chloroplast)
   Genes: ATShahdara_1G37920 or ATShahdara_3G11090 or ATShahdara_4G26820 or ATShahdara_5G21120
   Rhea 23776, 23777; KEGG R00480; MetaNetX MNXR96085

2. L-Aspartate-4-semialdehyde:NADP+ oxidoreductase (phosphorylating), EC 1.2.1.11
   NADP+ + Orthophosphate + Aspartate 4-semialdehyde <=> NADPH + H+, proton + Aspartyl-4-phosphate  (chloroplast)
   Rhea 24284, 24285; KEGG R02291; MetaNetX MNXR96039

3. LL-2,6-diaminoheptanedioate:2-oxoglutarate aminotransferase, EC 2.6.1.83
   alpha-Ketoglutarate, 2-Oxoglutarate + Diaminopimelate <=> H2O, water + Glutamate + H+, proton + 2,3,4,5-Tetrahydrodipicolinate  (chloroplast)
   Genes: ATShahdara_4G40660
   Rhea 23988, 23989; KEGG R07613; MetaNetX MNXR97144

4. DAP aminotransferase, EC 2.6.1.83
   H2O, water + Glutamate + H+, proton + 2,3,4,5-Tetrahydrodipicolinate => alpha-Ketoglutarate, 2-Oxoglutarate + Diaminopimelate  (chloroplast)
   Genes: ATShahdara_4G40660
   Rhea 23988, 23989; KEGG R07613; MetaNetX MNXR97144

5. LL-2,6-Diaminoheptanedioate 2-epimerase, EC 5.1.1.7
   Diaminopimelate <=> meso-Diaminopimelate  (chloroplast)
   Genes: ATShahdara_3G49340
   Rhea 15393, 15394; KEGG R02735; MetaNetX MNXR97143

6. DAP decarboxylase, EC 4.1.1.20
   H+, proton + meso-Diaminopimelate => CO2, carbon dioxide + Lysine  (chloroplast)
   Genes: ATShahdara_3G19150 or ATShahdara_5G20080
   Rhea 15101, 15102; KEGG R00451; MetaNetX MNXR190874

7. Tetrahydrodipicolinate synthase, EC 4.3.3.7
   Pyruvate + Aspartate 4-semialdehyde => H2O, water + H+, proton + (2S,4S)-4-Hydroxy-2,3,4,5-tetrahydrodipicolinate  (chloroplast)
   Genes: ATShahdara_2G43410
   Rhea 34171, 34172; KEGG R10147; MetaNetX MNXR113514